S-methyl-5-thio-alpha-D-ribose 1-phosphate degradation I in Stanieria cyanosphaera
Subsystem of Stanieria-Cyanosphaera (paromita98/RECONSTRUCTION-OF-GENOME-SCALE-METABOLIC-MODEL), a genome-scale metabolic model of Stanieria cyanosphaera. It holds 6 reactions and 3 genes.

- methylthioribose-1-phosphate <-> methylthioribulose-1-phosphate in the cytosol. 5-Methylthio-5-deoxy-D-ribose-1-phosphate ketol-isomerase (EC 5.3.1.23), encoded by NC_019748_1_4388548_4389570. KEGG R04420; MetaNetX MNXR101759.
- methylthioribulose-1-phosphate -> H2O + 2,3-diketo5-methylthio-1-phosphopentane in the cytosol. S-Methyl-5-thio-D-ribulose-1-phosphate hydro-lyase (EC 4.2.1.109), no gene assigned. MetaNetX MNXR101445.
- 2-Hydroxy-3-keto-5-methylthiopentenyl-1-phosphate -> 2,3-diketo5-methylthio-1-phosphopentane in the cytosol. 2,3-diketo-5-methylthiopentyl-1-phosphate keto---enol-isomerase (EC 5.3.2.5), encoded by NC_019748_1_1406607_1407563. MetaNetX MNXR94731.
- H2O + 2-Hydroxy-3-keto-5-methylthiopentenyl-1-phosphate -> Phosphate + 1,2-dihydroxy-3-keto-5-methylthiopentene in the cytosol. 2-hydroxy-5-(methylthio)-3-oxopent-1-enyl phosphate phosphohydrolase (EC 3.1.3.87), encoded by NC_019748_1_4024415_4025035. KEGG R07394; MetaNetX MNXR94815.
- O2 + 1,2-dihydroxy-3-keto-5-methylthiopentene -> 2 H+ + Formate + 4-methylthio 2-oxobutyrate in the cytosol. 1,2-dihydroxy-5-(methylthio)pent-1-en-3-one:oxygen oxidoreductase (formate-forming) (EC 1.13.11.54), no gene assigned. KEGG R07364; MetaNetX MNXR95227.
- 5-Deoxyribose-1-phosphate <-> 5-deoxy-D-ribulose-1-phosphate-c0 in the cytosol. S-methyl-5-thioribose-1-phosphate isomerase (EC 5.3.1.23), encoded by NC_019748_1_4388548_4389570.